One subsystem of 2104.464 (emmamglass/PATHGENN), a genome-scale metabolic model of Mycoplasmoides pneumoniae: 45 reactions and 18 genes.
The model file names no subsystems; reactions are grouped by the subsystem or pathway that their identifiers have in BiGG, VMH, KEGG or MetaCyc, so a group may be only a fragment of its pathway.
Identifiers like upr:UP3_c0081 are KEGG genes, often of other species, which seem to stand in for this genome's matching genes.

reaction | equation | compartment | EC | gene rule | PMID
2',3'-Cyclic UMP 3'-nucleotidohydrolase | 2',3'-Cyclic UMP + H2O <=> 3'-UMP + H+ | cytosol | 3.1.4.16 | upr:UP3_c0081 | -
3'-nucleotidase (3'-UMP) | H2O + 3'-UMP => Phosphate + Uridine | cytosol | 3.1.3.6 | upr:UP3_c0081 | -
Cytidine Deaminase | H2O + H+ + Cytidine <=> NH3 + Uridine | cytosol | 3.5.4.5 | mpn:MPN065 | -
ITP:uridine 5'-phosphotransferase | ITP + Uridine <=> H+ + IDP + UMP | cytosol | 2.7.1.48 | mpn:MPN561 | -
ITP:cytidine 5'-phosphotransferase | ITP + Cytidine <=> CMP + H+ + IDP | cytosol | 2.7.1.48 | mpn:MPN561 | -
Rxnqt-4150 | UMP + H2O => Uridine + Phosphate | cytosol | 3.1.3.5 | upr:UP3_c0081 | -
dUTP:uridine 5'-phosphotransferase | dUTP + Uridine <=> H+ + UMP + dUDP | cytosol | 2.7.1.48 | mpn:MPN561 | -
Ump Kinase | ATP + H+ + UMP <=> UDP + ADP | cytosol | 2.7.4.14, 2.7.4.22, 2.7.4.4 | mpm:MPNA4760 or mpm:MPNA6320 | -
dGTP:uridine 5'-phosphotransferase | dGTP + Uridine <=> H+ + UMP + dGDP | cytosol | 2.7.1.48 | mpn:MPN561 | -
GTP:uridine 5'-phosphotransferase | GTP + Uridine <=> GDP + H+ + UMP | cytosol | 2.7.1.48 | mpn:MPN561 | -
UTP:uridine 5'-phosphotransferase | UTP + Uridine <=> UDP + H+ + UMP | cytosol | 2.7.1.48 | mpn:MPN561 | -
dCTP:uridine 5'-phosphotransferase | Uridine + dCTP <=> H+ + UMP + dCDP | cytosol | 2.7.1.48 | mpn:MPN561 | -
dTTP:uridine 5'-phosphotransferase | Uridine + TTP <=> H+ + UMP + dTDP | cytosol | 2.7.1.48 | mpn:MPN561 | -
ATP:uridine 5'-phosphotransferase | ATP + Uridine <=> ADP + H+ + UMP | cytosol | 2.7.1.48 | mpn:MPN561 | -
dATP:uridine 5'-phosphotransferase | dATP + Uridine <=> H+ + UMP + dADP | cytosol | 2.7.1.48 | mpn:MPN561 | -
dATP:cytidine 5'-phosphotransferase | dATP + Cytidine <=> CMP + H+ + dADP | cytosol | 2.7.1.48 | mpn:MPN561 | -
Thymidylate Kinase | ATP + H+ + dTMP <=> dTDP + ADP | cytosol | 2.7.4.12, 2.7.4.13, 2.7.4.9 | mpn:MPN006 | -
dTTP:cytidine 5'-phosphotransferase | TTP + Cytidine <=> CMP + H+ + dTDP | cytosol | 2.7.1.48 | mpn:MPN561 | -
Cytidylate Kinase | ATP + H+ + dCMP <=> dCDP + ADP | cytosol | 2.7.4.14, 2.7.4.25 | mpm:MPNA4760 | -
2'-Deoxycytidine diphosphate:oxidized-thioredoxin 2'-oxidoreductase | CDP + trdrd <=> H2O + dCDP + trdox | cytosol | 1.17.4.1 | mpn:MPN322 or pzi:CWO85_01355 or mpn:MPN324 | -
dCTP:cytidine 5'-phosphotransferase | dCTP + Cytidine <=> CMP + H+ + dCDP | cytosol | 2.7.1.48 | mpn:MPN561 | -
Thioredoxin Reductase (Nadph) | trdox + NADPH + H+ <=> trdrd + NADP | cytosol | 1.6.4.5, 1.8.1.9 | mkn:MKAN_27165 or mpn:MPN240 | -
2'-Deoxyuridine 5'-diphosphate:oxidized-thioredoxin | UDP + trdrd <=> dUDP + H2O + trdox | cytosol | 1.17.4.1 | mpn:MPN322 or pzi:CWO85_01355 or mpn:MPN324 | -
ATP:dUMP phosphotransferase | ATP + H+ + dUMP <=> ADP + dUDP | cytosol | 2.7.4.4, 2.7.4.9 | mpn:MPN006 | -
dUTP:cytidine 5'-phosphotransferase | dUTP + Cytidine <=> CMP + H+ + dUDP | cytosol | 2.7.1.48 | mpn:MPN561 | -
dGTP:cytidine 5'-phosphotransferase | dGTP + Cytidine <=> CMP + H+ + dGDP | cytosol | 2.7.1.48 | mpn:MPN561 | -
Cytidine-5'-Monophosphate Phosphohydrolase | CMP + H2O => Cytidine + Phosphate | cytosol | 3.1.3.5, 3.1.3.91 | upr:UP3_c0081 | -
UTP:cytidine 5'-phosphotransferase | UTP + Cytidine <=> UDP + CMP + H+ | cytosol | 2.7.1.48 | mpn:MPN561 | -
ATP:cytidine 5'-phosphotransferase | ATP + Cytidine <=> ADP + CMP + H+ | cytosol | 2.7.1.-, 2.7.1.213, 2.7.1.48 | mpn:MPN561 | -
GTP:cytidine 5'-phosphotransferase | GTP + Cytidine <=> GDP + CMP + H+ | cytosol | 2.7.1.-, 2.7.1.48 | mpn:MPN561 | -
2',3'-Cyclic CMP 3'-nucleotidohydrolase | 2',3'-Cyclic CMP + H2O <=> 3'-CMP + H+ | cytosol | 3.1.4.16 | upr:UP3_c0081 | -
3'-nucleotidase (3'-cMP) | H2O + 3'-CMP => Phosphate + Cytidine | cytosol | 3.1.3.6 | upr:UP3_c0081 | -
Cytidylate Kinase | ATP + CMP + H+ <=> CDP + ADP | cytosol | 2.7.4.14, 2.7.4.25 | mpm:MPNA4760 | -
CARBPSYN-RXN | H2CO3 + H2O + 2 ATP + L-Glutamine => Carbamoylphosphate + 2 ADP + Phosphate + L-Glutamate + 2 H+ | cytosol | 6.3.5.5 | haxi:HAALTHF_04080n | -
5'-Nucleotidase (Dump) | dUMP + H2O => Deoxyuridine + Phosphate | cytosol | 3.1.3.5 | upr:UP3_c0081 | -
deoxyuridine:orthophosphate 2-deoxy-D-ribosyltransferase | Phosphate + Deoxyuridine <=> Uracil + deoxyribose-1-phosphate | cytosol | 2.4.2.1, 2.4.2.23, 2.4.2.3 | mpn:MPN062 or mpn:MPN064 | -
UMP diphosphorylase | Uracil + PRPP => PPi + H+ + UMP | cytosol | 2.4.2.9 | mpn:MPN033 | -
Thymidine:Phosphate Deoxy-Alpha-D-Ribosyltransferase | Phosphate + Thymidine <=> Thymine + deoxyribose-1-phosphate | cytosol | 2.4.2.2, 2.4.2.4 | mpn:MPN064 | -
ATP:deoxyuridine 5'-phosphotransferase | ATP + Deoxyuridine <=> ADP + H+ + dUMP | cytosol | 2.7.1.21 | mpm:MPNA0440 | -
5,10-Methylenetetrahydrofolate:dUMP C-methyltransferase | 5-10-Methylenetetrahydrofolate + dUMP => dTMP + Dihydrofolate | cytosol | 2.1.1.45 | mpm:MPNA3200 | -
5'-nucleotidase (dTMP) | dTMP + H2O => Thymidine + Phosphate | cytosol | 3.1.3.35, 3.1.3.5 | upr:UP3_c0081 | -
ATP:thymidine 5'-phosphotransferase | Thymidine + ATP <=> dTMP + ADP + H+ | cytosol | 2.7.1.21 | mpm:MPNA0440 | -
Deoxycytidine aminohydrolase | H2O + H+ + Deoxycytidine <=> NH3 + Deoxyuridine | cytosol | 3.5.4.14, 3.5.4.5 | mpn:MPN065 | -
5'-Nucleotidase (Dcmp) | dCMP + H2O => Deoxycytidine + Phosphate | cytosol | 3.1.3.-, 3.1.3.5 | upr:UP3_c0081 | -
ATP:deoxycitidine 5'-phosphotransferase | ATP + Deoxycytidine <=> ADP + H+ + dCMP | cytosol | 2.7.1.145, 2.7.1.74 | mpm:MPNA3860 | -

Genes: upr:UP3_c0081, mpn:MPN033, mpm:MPNA4760, mpm:MPNA6320, mpn:MPN062, mpn:MPN064, mpm:MPNA0440, haxi:HAALTHF_04080n, mpm:MPNA3200, mpn:MPN065, mpm:MPNA3860, mkn:MKAN_27165, mpn:MPN240, mpn:MPN322, pzi:CWO85_01355, mpn:MPN324, mpn:MPN006, mpn:MPN561

Subsystem: Pyrimidine metabolism